Cardiolipin Biosynthesis CL(i-12:0/14:0/i-14:0/17:0) (SMP0231123)

Organism: Homo sapiens
Category: Metabolite Pathway / Metabolic

Summary
Cardiolipin (CL) is an important component of the inner mitochondrial membrane where it constitutes about 20% of the total lipid composition. It is essential for the optimal function of numerous enzymes that are involved in mitochondrial energy metabolism (Wikipedia). Cardiolipin biosynthesis occurs mainly in the mitochondria, but there also exists an alternative synthesis route for CDP-diacylglycerol that takes place in the endoplasmic reticulum. This second route may supplement this pathway. All membrane-localized enzymes are coloured dark green in the image. First, dihydroxyacetone phosphate (or glycerone phosphate) from glycolysis is used by the cytosolic enzyme glycerol-3-phosphate dehydrogenase [NAD(+)] to synthesize sn-glycerol 3-phosphate. Second, the mitochondrial outer membrane enzyme glycerol-3-phosphate acyltransferase esterifies an acyl-group to the sn-1 position of sn-glycerol 3-phosphate to form 1-acyl-sn-glycerol 3-phosphate (lysophosphatidic acid or LPA). Third, the enzyme 1-acyl-sn-glycerol-3-phosphate acyltransferase converts LPA into phosphatidic acid (PA or 1,2-diacyl-sn-glycerol 3-phosphate) by esterifying an acyl-group to the sn-2 position of the glycerol backbone. PA is then transferred to the inner mitochondrial membrane to continue cardiolipin synthesis. Fourth, magnesium-dependent phosphatidate cytidylyltransferase catalyzes the conversion of PA into CDP-diacylglycerol. Fifth, CDP-diacylglycerol--glycerol-3-phosphate 3-phosphatidyltransferase synthesizes phosphatidylglycerophosphate (PGP). Sixth, phosphatidylglycerophosphatase and protein-tyrosine phosphatase dephosphorylates PGP to form phosphatidylglycerol (PG). Last, cardiolipin synthase catalyzes the synthesis of cardiolipin by transferring a phosphatidyl group from a second CDP-diacylglycerol to PG. It requires a divalent metal cation cofactor.

References
PMID 16678169, PMID 21173190, PMID 22409430, PMID 16460752, PMID 24549054, PMID 7772607, PMID 14702039, PMID 17974005